Escherichia_coli_O157:H7_str._Sakai_Metacyc (JunGeng/Microbiota-D3): autoinducer AI-2 degradation
Organism: Escherichia coli O157:H7 str. Sakai
3 reactions and 3 genes.

- ATP + autoinducer 2 => ADP + (4S)-4-hydroxy-5-phosphooxypentane-2,3-dione + H+ in the system. autoinducer-2 kinase (EC 2.7.1.189), encoded by lsrK.
- (4S)-4-hydroxy-5-phosphooxypentane-2,3-dione => 3-hydroxy-5-phosphooxypentane-2,4-dione in the system. (4S)-4-hydroxy-5-phosphonooxypentane-2,3-dione isomerase (EC 5.3.1.32), encoded by lsrG.
- CoA + 3-hydroxy-5-phosphooxypentane-2,4-dione => acetyl-CoA + glycerone phosphate in the system. 3-hydroxy-2,4-pentadione 5-phosphate thiolase (EC 2.3.1.245), encoded by lsrF.

Genes: lsrF, lsrK, lsrG